AGORA2 Leuconostoc citreum LBAE C11: NAD metabolism
Organism: Leuconostoc citreum LBAE C11
10 reactions and 7 genes.
Reactions are grouped by the subsystem they have in other AGORA2 strains.

1. NAD Kinase (NADK), EC 2.7.1.23
   ATP + Nicotinamide adenine dinucleotide → ADP + proton + Nicotinamide adenine dinucleotide phosphate  (cytoplasm)
   Genes: LEUCOC11_RS07660

2. NAD kinase (dTTP) (NADK2), EC 2.7.1.23
   dTTP + Nicotinamide adenine dinucleotide → dTDP + proton + Nicotinamide adenine dinucleotide phosphate  (cytoplasm)
   Genes: LEUCOC11_RS07660

3. Nicotinamide Ribotide (NMN) Synthetase (NMNS), EC 2.4.2.12
   proton + Nicotinamide + 5-Phospho-alpha-D-ribose 1-diphosphate → NMN + Diphosphate  (cytoplasm)
   Genes: LEUCOC11_RS05880

4. nicotinamide-nucleotide adenylyltransferase (NMNAT), EC 2.7.7.1, 2.7.7.18
   ATP + proton + NMN → Nicotinamide adenine dinucleotide + Diphosphate  (cytoplasm)
   Genes: LEUCOC11_RS01190

5. NMN phosphatase (NMNPH), EC 3.1.3.2
   ADP + proton + NMN → ATP + N-Ribosylnicotinamide  (cytoplasm)
   Genes: LEUCOC11_RS01190

6. NAD synthase (nh3) (NADS1), EC 6.3.1.5, 6.3.5.1
   ATP + Deamino-NAD+ + Ammonium → AMP + proton + Nicotinamide adenine dinucleotide + Diphosphate  (cytoplasm)
   Genes: LEUCOC11_RS09475

7. NAPRTase (NAPRT), EC 2.4.2.11
   proton + Nicotinate + 5-Phospho-alpha-D-ribose 1-diphosphate → Nicotinate D-ribonucleotide + Diphosphate  (cytoplasm)
   Genes: LEUCOC11_RS09470

8. Nicotinate-Nucleotide Adenylyltransferase (NNATr), EC 2.7.7.1, 2.7.7.18
   ATP + proton + Nicotinate D-ribonucleotide → Deamino-NAD+ + Diphosphate  (cytoplasm)
   Genes: LEUCOC11_RS05190

9. Nicotinate-nucleotide dimethylbenzimidazole phosphoribosyltransferase (NNDMBRT), EC 2.4.2.21
   5,6-Dimethylbenzimidazole + Nicotinate D-ribonucleotide → N1-(5-Phospho-alpha-D-ribosyl)-5,6-dimethylbenzimidazole + proton + Nicotinate  (cytoplasm)

10. Nicotinate D-Ribonucleotide Phosphohydrolase (NT5C), EC 3.1.3.-, 3.1.3.5
   Water + Nicotinate D-ribonucleotide → Nicotinate D-ribonucleoside + hydrogenphosphate  (cytoplasm)
   Genes: LEUCOC11_RS04800

Genes: LEUCOC11_RS07660, LEUCOC11_RS09475, LEUCOC11_RS09470, LEUCOC11_RS01190, LEUCOC11_RS05880, LEUCOC11_RS05190, LEUCOC11_RS04800